AGORA2 Clostridium butyricum 60E 3: Pentose and glucuronate interconversions
Organism: Clostridium butyricum 60E 3
22 reactions and 37 genes.

1. arabinose-5-phosphate isomerase, EC 5.3.1.13
   D-ribulose 5-phosphate(2-) <-> D-Arabinose 5-phosphate  (cytosol)
   Genes: HMPREF1084_RS19450
   MetaNetX MNXR300

2. D-Arabinonate hydro-lyase
   D-Arabinonate <-> 2-Dehydro-3-deoxy-D-xylonate + H2O  (cytosol)
   Genes: WP_002580073.1

3. L-arabinitol:NADP oxidoreductase, EC 1.1.1.21
   L-arabinitol + NADP+ <-> L-arabinose + H+ + NADPH  (cytosol)
   Genes: HMPREF1084_RS13545
   MetaNetX MNXR757

4. L-arabinose isomerase, EC 5.3.1.4
   L-arabinose <-> L-Ribulose  (cytosol)
   Genes: HMPREF1084_RS06095 or HMPREF1084_RS00800
   MetaNetX MNXR5440

5. altronate hydrolase, EC 4.2.1.7
   D-Altronate -> 2-Dehydro-3-deoxy-D-gluconate + H2O  (cytosol)
   Genes: HMPREF1084_RS07000
   MetaNetX MNXR686

6. 2-dehydro-3-deoxygluconokinase, EC 2.7.1.178, 2.7.1.45
   2-Dehydro-3-deoxy-D-gluconate + ATP -> 2-Dehydro-3-deoxy-D-gluconate 6-phosphate + ADP + H+  (cytosol)
   Genes: HMPREF1084_RS08915 or HMPREF1084_RS07010

7. 2-deoxy-D-gluconate 3-dehydrogenase
   2-Dehydro-3-deoxy-D-gluconate + NAD+ <-> 2,5-Diketo-3-deoxy-D-gluconate + H+ + NADH  (cytosol)
   Genes: WP_002580442.1 or HMPREF1084_RS06995 or HMPREF1084_RS12080

8. 2-deoxy-D-gluconate 3-dehydrogenase
   2-Deoxy-D-gluconate + NAD+ <-> 3-Dehydro-2-deoxy-D-gluconate + H+ + NADH  (cytosol)
   Genes: WP_002580442.1 or HMPREF1084_RS12080 or HMPREF1084_RS06995

9. D ribose aldose ketose isomerase
   D-ribose <-> D-ribulose  (cytosol)
   Genes: HMPREF1084_RS05480
   MetaNetX MNXR71594

10. D-Gluconate:NAD+ 5-oxidoreductase
   D-gluconate + NAD+ <-> 5-Dehydro-D-gluconate + H+ + NADH  (cytosol)
   Genes: FF104_RS19370 [WP_002581489.1]

11. D-Galactono-1,4-lactone hydroxyacylhydrolase
   gamma-D-Galactonolactone + H2O <-> D-Galactonate + H+  (cytosol)
   Genes: WP_002582991.1

12. ATP:D-galacturonate 1-phosphotransferase
   ATP + D-Galacturonate <-> ADP + D-Galacturonate 1-phosphate  (cytosol)
   Genes: udk [WP_002580658.1] or HMPREF1084_RS00900 or HMPREF1084_RS04535

13. glucuronate isomerase (D-glucuronate), EC 5.3.1.12
   D-glucuronate <-> D-Fructuronate  (cytosol)
   Genes: (HMPREF1084_RS07020 or WP_002580447.1) or hisA [WP_002580921.1]
   MetaNetX MNXR2849

14. glucuronate isomerase (D-galacturonate), EC 5.3.1.12
   D-Galacturonate <-> D-Tagaturonate  (cytosol)
   Genes: (WP_002580447.1 or HMPREF1084_RS07020) or hisA [WP_002580921.1]
   MetaNetX MNXR84894

15. tagaturonate reductase, EC 1.1.1.58
   D-Altronate + NAD+ <-> H+ + NADH + D-Tagaturonate  (cytosol)
   Genes: HMPREF1084_RS07005
   MetaNetX MNXR4977

16. L-ribulose-5-phosphate 3-epimerase, EC 5.1.3.22, 5.-.-.-
   L-Ribulose 5-phosphate <-> L-Xylulose 5-phosphate  (cytosol)
   Genes: 997898.4.2059_38.peg or 997898.4.566_38.peg
   MetaNetX MNXR5347

17. L-ribulose-phosphate 4-epimerase, EC 5.1.3.4
   L-Ribulose 5-phosphate <-> D-xylulose 5-phosphate(2-)  (cytosol)
   Genes: WP_002581063.1 or HMPREF1084_RS09995
   MetaNetX MNXR4588

18. Rhamnulose-1-phosphate aldolase (xylulose-1-phosphate), EC 4.1.2.19
   L-Xylulose 1-phosphate -> Dihydroxyacetone phosphate + glycolaldehyde  (cytosol)
   Genes: HMPREF1084_RS12920
   MetaNetX MNXR55400

19. UDP galactose:undecaprenyl-phosphate galactose phosphotransferase
   Undecaprenyl phosphate + UDP-D-galactose(2-) <-> alpha-D-Galactosyl-diphosphoundecaprenol + UMP  (cytosol)
   Genes: HMPREF1084_RS16560 or HMPREF1084_RS08255

20. UDP-L-arabinose 4-epimerase
   UDP-L-arabinose <-> UDP-alpha-D-xylose(2-)  (cytosol)
   Genes: FF104_RS02270 [WP_002579041.1] or WP_002579168.1

21. UDPglucoseNAD+ oxidoreductase, EC 1.1.1.22
   H2O + 2 NAD+ + UDPglucose <-> 3 H+ + 2 NADH + UDP-D-glucuronate  (cytosol)
   Genes: WP_035779514.1 or WP_002580699.1 or HMPREF1084_RS08240 or HMPREF1084_RS16555
   MetaNetX MNXR70030

22. xylose isomerase, EC 5.3.1.5
   aldehydo-D-xylose <-> D-xylulose  (cytosol)
   Genes: WP_002580829.1 or (FF104_RS16320 [WP_002582780.1] or HMPREF1084_RS18600)
   MetaNetX MNXR93714

Genes: HMPREF1084_RS19450, WP_002580073.1, HMPREF1084_RS13545, HMPREF1084_RS07000, HMPREF1084_RS06095, HMPREF1084_RS00800, HMPREF1084_RS08915, HMPREF1084_RS07010, WP_002580442.1, HMPREF1084_RS06995, HMPREF1084_RS12080, HMPREF1084_RS05480, FF104_RS19370, WP_002582991.1, udk, HMPREF1084_RS00900, HMPREF1084_RS04535, HMPREF1084_RS07020, WP_002580447.1, hisA, 997898.4.2059_38.peg, 997898.4.566_38.peg, WP_002581063.1, HMPREF1084_RS09995, HMPREF1084_RS12920, HMPREF1084_RS07005, HMPREF1084_RS16560, HMPREF1084_RS08255, FF104_RS02270, WP_002579168.1, WP_035779514.1, WP_002580699.1, HMPREF1084_RS08240, HMPREF1084_RS16555, WP_002580829.1, FF104_RS16320, HMPREF1084_RS18600